Path2Models BMID000000142591: Aminoacyl-tRNA biosynthesis
Organism: Thermotoga maritima (strain ATCC 43589 / MSB8 / DSM 3109 / JCM 10099)
25 reactions and 26 genes.
The model assigns no subsystems; reactions are grouped by the KEGG pathway of their KEGG reaction, so a group may be only a fragment of its pathway. Arrows are two-way because the pipeline did not curate directions.

1. L-Cysteine:tRNA(Cys) ligase (AMP-forming), EC 6.1.1.16
   H(+) + ATP + L-cysteine zwitterion + tRNA(Cys) <=> diphosphate(3-) + AMP + L-cysteinyl-tRNA(Cys)  (intracellular)
   Genes: MetaCyc_GC6P_745_MONOMER
   KEGG R03650

2. L-proline:tRNA(Pro) ligase (AMP-forming), EC 6.1.1.15
   H(+) + diphosphate(3-) + AMP + L-prolyl-tRNA(Pro) <=> L-proline + ATP + tRNA(Pro)  (intracellular)
   Genes: MetaCyc_GC6P_538_MONOMER
   KEGG R03661

3. L-Tryptophan -tRNA(Trp) ligase (AMP-forming), EC 6.1.1.2
   H(+) + diphosphate(3-) + AMP + L-tryptophyl-tRNA(Trp) <=> ATP + tRNA(Trp) + L-tryptophan zwitterion  (intracellular)
   Genes: MetaCyc_GC6P_516_MONOMER
   KEGG R03664

4. L-Tyrosine:tRNA(Tyr) ligase (AMP-forming), EC 6.1.1.1
   H(+) + diphosphate(3-) + AMP + L-tyrosyl-tRNA(Tyr) <=> ATP + L-tyrosine zwitterion + tRNA(Tyr)  (intracellular)
   Genes: MetaCyc_GC6P_499_MONOMER
   KEGG R02918

5. L-Aspartate:tRNAAsp ligase (AMP-forming), EC 6.1.1.-, 6.1.1.23
   ATP + L-aspartate(1-) + tRNA(Asn) <=> diphosphate(3-) + AMP + L-aspartyl-tRNA(Asn)  (intracellular)
   Genes: MetaCyc_GC6P_1479_MONOMER
   KEGG R03647

6. Asp-tRNA(Asn):L-glutamine amido-ligase (ADP-forming), EC 6.3.5.6
   H2O + ATP + L-glutamine zwitterion + L-aspartyl-tRNA(Asn) <=> 2 H(+) + ADP + L-glutamate + Asn-tRNA(Asn) + phosphate  (intracellular)
   Genes: MetaCyc_GC6P_265_MONOMER
   KEGG R04212

7. L-Asparagine:tRNA(Asn) ligase (AMP-forming), EC 6.1.1.22
   H(+) + diphosphate(3-) + AMP + Asn-tRNA(Asn) <=> L-asparagine zwitterion + ATP + tRNA(Asn)  (intracellular)
   KEGG R03648

8. L-Glutamate:tRNA(Gln) ligase (AMP-forming), EC 6.1.1.24
   H(+) + ATP + tRNA(Gln) + L-glutamate <=> diphosphate(3-) + AMP + L-glutamyl-tRNA(Glu)  (intracellular)
   Genes: MetaCyc_GC6P_1384_MONOMER
   KEGG R03651

9. L-glutamate:tRNA(Glu) ligase (AMP-forming), EC 6.1.1.17, 6.1.1.24
   ATP + L-glutamate + tRNA(Glu) <=> diphosphate(3-) + AMP + L-glutamyl-tRNA(Glu)  (intracellular)
   Genes: MetaCyc_GC6P_1384_MONOMER or MetaCyc_GC6P_1926_MONOMER
   KEGG R05578

10. Glu-tRNA(Gln):L-glutamine amido-ligase(ADP-forming), EC 6.3.5.7
   H2O + ATP + L-glutamine zwitterion + L-glutamyl-tRNA(Glu) <=> 2 H(+) + ADP + L-glutamate + Gln-tRNA(Gln) + phosphate  (intracellular)
   Genes: MetaCyc_GC6P_265_MONOMER or MetaCyc_GC6P_1303_MONOMER or MetaCyc_GC6P_1304_MONOMER
   KEGG R03905

11. L-Glutamine:tRNA(Gln) ligase (AMP-forming), EC 6.1.1.18
   H(+) + diphosphate(3-) + AMP + Gln-tRNA(Gln) <=> ATP + L-glutamine zwitterion + tRNA(Gln)  (intracellular)
   KEGG R03652

12. L-Phenylalanine:tRNA(Ala) ligase (AMP-forming), EC 6.1.1.20
   H(+) + diphosphate(3-) + AMP + L-phenylalanyl-tRNA(Phe) <=> ATP + tRNA(Phe) + L-phenylalanine  (intracellular)
   Genes: MetaCyc_GC6P_850_MONOMER or MetaCyc_GC6P_851_MONOMER
   KEGG R03660

13. L-Threonine:tRNA(Thr) ligase (AMP-forming), EC 6.1.1.3
   H(+) + diphosphate(3-) + AMP + L-threonyl-tRNA(Thr) <=> L-threonine zwitterion + ATP + tRNA(Thr)  (intracellular)
   Genes: MetaCyc_GC6P_766_MONOMER
   KEGG R03663

14. glycine:tRNA(Gly) ligase (AMP-forming), EC 6.1.1.14
   H(+) + diphosphate(3-) + AMP + glycyl-tRNA(Gly) <=> glycine + ATP + tRNA(Gly)  (intracellular)
   Genes: MetaCyc_GC6P_230_MONOMER or MetaCyc_GC6P_229_MONOMER
   KEGG R03654

15. L-Serine:tRNA(Ser) ligase (AMP-forming), EC 6.1.1.11
   H(+) + diphosphate(3-) + AMP + L-seryl-tRNA(Ser) <=> ATP + L-serine + tRNA(Ser)  (intracellular)
   Genes: MetaCyc_GC6P_1414_MONOMER
   KEGG R03662

16. L-serine:tRNASec ligase (AMP-forming), EC 6.1.1.11
   H(+) + ATP + L-serine + tRNA(Sec) <=> diphosphate(3-) + AMP + L-seryl-tRNA(Sec)  (intracellular)
   Genes: MetaCyc_GC6P_1414_MONOMER
   KEGG R08218

17. L-Arginine:tRNA(Arg) ligase (AMP-forming), EC 6.1.1.19
   2 H(+) + diphosphate(3-) + AMP + Arg-tRNA(Arg) <=> ATP + L-argininium(1+) + tRNA(Arg)  (intracellular)
   Genes: MetaCyc_GC6P_1122_MONOMER
   KEGG R03646

18. L-Histidine:tRNA(His) ligase (AMP-forming), EC 6.1.1.21
   H(+) + diphosphate(3-) + AMP + L-histidyl-tRNA(His) <=> L-histidine zwitterion + ATP + tRNA(His)  (intracellular)
   Genes: MetaCyc_GC6P_1072_MONOMER or MetaCyc_GC6P_1119_MONOMER
   KEGG R03655

19. L-Leucine:tRNA(Leu) ligase (AMP-forming), EC 6.1.1.4
   H(+) + diphosphate(3-) + AMP + Leu-tRNA(Leu) <=> L-leucine zwitterion + ATP + tRNA(Leu)  (intracellular)
   Genes: MetaCyc_GC6P_169_MONOMER
   KEGG R03657

20. L-Methionine:tRNAMet ligase (AMP-forming), EC 6.1.1.10
   H(+) + diphosphate(3-) + AMP + Met-tRNA(Met) <=> ATP + L-methionine zwitterion + tRNA(Met)  (intracellular)
   Genes: MetaCyc_GC6P_1114_MONOMER
   KEGG R03659

21. L-Valine:tRNAVal ligase (AMP-forming), EC 6.1.1.9
   H(+) + diphosphate(3-) + AMP + L-valyl-tRNA(Val) <=> L-valine zwitterion + ATP + tRNA(Val)  (intracellular)
   Genes: MetaCyc_GC6P_1868_MONOMER
   KEGG R03665

22. L-Aspartate:tRNA(Asp) ligase (AMP-forming), EC 6.1.1.12, 6.1.1.23
   ATP + L-aspartate(1-) + tRNA(Asp) <=> diphosphate(3-) + AMP + L-aspartyl-tRNA(Asn)  (intracellular)
   Genes: MetaCyc_GC6P_1479_MONOMER
   KEGG R05577

23. L-Alanine:tRNA(Ala) ligase (AMP-forming), EC 6.1.1.7
   H(+) + diphosphate(3-) + AMP + Ala-tRNA(Ala) <=> ATP + L-alanine zwitterion + tRNA(Ala)  (intracellular)
   Genes: MetaCyc_GC6P_1433_MONOMER or MetaCyc_GC6P_1774_MONOMER
   KEGG R03038

24. L-Isoleucine:tRNA(Ile) ligase (AMP-forming), EC 6.1.1.5
   H(+) + diphosphate(3-) + AMP + L-isoleucyl-tRNA(Ile) <=> L-isoleucine zwitterion + ATP + tRNA(Ile)  (intracellular)
   Genes: MetaCyc_GC6P_1394_MONOMER
   KEGG R03656

25. L-Lysine:tRNALys ligase (AMP-forming), EC 6.1.1.6
   H(+) + ATP + L-lysinium(1+) + MNXM95609 <=> diphosphate(3-) + AMP + L-lysyl-tRNA(Lys)  (intracellular)
   Genes: MetaCyc_GC6P_1753_MONOMER
   KEGG R03658